One subsystem of Path2Models BMID000000141582, a genome-scale metabolic model of Polaromonas naphthalenivorans (strain CJ2): 15 reactions and 10 genes.
The model assigns no subsystems; reactions are grouped by the KEGG pathway of their KEGG reaction, so a group may be only a fragment of its pathway. Arrows are two-way because the pipeline did not curate directions.

1. 5-fluoromuconolactone lactonohydrolase, EC 3.1.1.45
   H2O + 5-Fluoromuconolactone ⇌ 2 H(+) + maleylacetate + fluoride  (intracellular)
   Genes: Pnap_0188 or Pnap_2091
   KEGG R08120

2. 4-fluoromuconolactone lactonohydrolase, EC 3.1.1.45
   H2O + 4-Fluoromuconolactone ⇌ 2 H(+) + maleylacetate + fluoride  (intracellular)
   Genes: Pnap_0188 or Pnap_2091
   KEGG R08121

3. 2-maleylacetate:NAD+ oxidoreductase, EC 1.3.1.32
   H(+) + maleylacetate + NAD(+) + bromide ⇌ H(+) + NADH(2-) + 2-bromomaleylacetate  (intracellular)
   Genes: Pnap_3908
   KEGG R07781

4. 3-fluorobenzoate,NADH:oxygen oxidoreductase (1,2-hydroxylating), EC 1.14.12.10
   H(+) + NADH(2-) + dioxygen + 3-fluorobenzoate ⇌ NAD(+) + 5-Fluorocyclohexadiene-cis,cis-1,2-diol-1-carboxylate  (intracellular)
   Genes: Pnap_2110 or Pnap_2111 or Pnap_2112
   KEGG R08109

5. 5-Fluorocyclohexadiene-cis,cis-1,2-diol-1-carboxylate:NAD+oxidoreductase (decarboxylating), EC 1.3.1.25
   H(+) + NAD(+) + 5-Fluorocyclohexadiene-cis,cis-1,2-diol-1-carboxylate ⇌ H(+) + NADH(2-) + CO(2) + 4-Fluorocatechol  (intracellular)
   Genes: Pnap_2109
   KEGG R08112

6. 4-fluorocyclohexadiene-cis,cis-1,2-diol-1-carboxylate:NAD+oxidoreductase (decarboxylating), EC 1.3.1.25
   H(+) + NAD(+) + 4-Fluorocyclohexadiene-cis,cis-1,2-diol-1-carboxylate ⇌ H(+) + NADH(2-) + CO(2) + 4-Fluorocatechol  (intracellular)
   Genes: Pnap_2109
   KEGG R08113

7. 4-fluorocatechol:oxygen 1,2-oxidoreductase, EC 1.13.11.1
   2 H(+) + 3-Fluoro-cis,cis-muconate ⇌ dioxygen + 4-Fluorocatechol  (intracellular)
   Genes: Pnap_2116
   KEGG R08115

8. 3-fluorocatechol:oxygen 1,2-oxidoreductase, EC 1.13.11.1
   2 H(+) + 2-fluoromuconate ⇌ dioxygen + 3-fluorocatechol  (intracellular)
   Genes: Pnap_2116
   KEGG R08114

9. 3-fluorocyclohexadiene-cis,cis-1,2-diol-1-carboxylate:NAD+oxidoreductase (decarboxylating), EC 1.3.1.25
   H(+) + NAD(+) + 3-Fluorocyclohexadiene-cis,cis-1,2-diol-1-carboxylate ⇌ H(+) + NADH(2-) + CO(2) + 3-fluorocatechol  (intracellular)
   Genes: Pnap_2109
   KEGG R08111

10. 2-chlorobenzoate,NADH:oxygen oxidoreductase (1,2-hydroxylating, dechlorinating, decarboxylating), EC 1.14.12.13
   H(+) + NADH(2-) + 2-chlorobenzoate + dioxygen ⇌ CO(2) + catechol + Cl(-) + NAD(+)  (intracellular)
   Genes: MetaCyc_GJ8X_2145_MONOMER
   KEGG R01033

11. 4-fluorobenzoate,NADH:oxygen oxidoreductase (1,2-hydroxylating), EC 1.14.12.10
   H(+) + NADH(2-) + dioxygen + 4-fluorobenzoate ⇌ NAD(+) + 4-Fluorocyclohexadiene-cis,cis-1,2-diol-1-carboxylate  (intracellular)
   Genes: Pnap_2110 or Pnap_2111 or Pnap_2112
   KEGG R08110

12. 2-fluorobenzoate,NADH:oxygen oxidoreductase (1,2-hydroxylating), EC 1.14.12.10
   H(+) + NADH(2-) + dioxygen + 2-fluorobenzoate ⇌ NAD(+) + 2-Fluorocyclohexadiene-cis,cis-1,2-diol-1-carboxylate  (intracellular)
   Genes: Pnap_2110 or Pnap_2111 or Pnap_2112
   KEGG R08100

13. 2-fluorobenzoate,NADH:oxygen oxidoreductase (1,2-hydroxylating), EC 1.14.12.10
   H(+) + NADH(2-) + dioxygen + 2-fluorobenzoate ⇌ NAD(+) + 6-Fluorocyclohexadiene-cis,cis-1,2-diol-1-carboxylate  (intracellular)
   Genes: Pnap_2110 or Pnap_2111 or Pnap_2112
   KEGG R08101

14. 3-fluorobenzoate,NADH:oxygen oxidoreductase (1,2-hydroxylating), EC 1.14.12.10
   H(+) + NADH(2-) + dioxygen + 3-fluorobenzoate ⇌ NAD(+) + 3-Fluorocyclohexadiene-cis,cis-1,2-diol-1-carboxylate  (intracellular)
   Genes: Pnap_2110 or Pnap_2111 or Pnap_2112
   KEGG R08108

15. 4-fluoromuconolactone lyase (decyclizing), EC 5.5.1.1
   H(+) + 3-Fluoro-cis,cis-muconate ⇌ 4-Fluoromuconolactone  (intracellular)
   Genes: Pnap_2119
   KEGG R08116

Genes: Pnap_0188, Pnap_2091, Pnap_2116, Pnap_2110, Pnap_2111, Pnap_2112, Pnap_2109, Pnap_2119, Pnap_3908, MetaCyc_GJ8X_2145_MONOMER

Subsystem: Fluorobenzoate degradation